Lipopolysaccharide biosynthesis in an organism or community that the file does not name
Subsystem of Brevinemataceae_MAG_02__testmultiplegenomes_RAST_fbamodel_SEED_model (TheMEMOLab/SalmonMicrobialGenomeAtlas_SMGA), a genome-scale metabolic model of an organism or community that the file does not name. It holds 18 reactions and 4 genes.
The model file names no subsystems; reactions are grouped by the subsystem or pathway that their identifiers have in BiGG, VMH, KEGG or MetaCyc, so a group may be only a fragment of its pathway.

reaction | equation | compartment | EC | gene rule | PMID
3 Hydroxytetradecanoly acyl carrier protein UDP N acetyl glucosamine 3 O 3 hydroxytetradecanoyltransferase | UDP-N-acetylglucosamine + H+ + HMA => UDP-3-O-(beta-hydroxymyristoyl)-N-acetylglucosamine + ACP | cytosol_0 | 2.3.1.129 | Brevinemataceae_MAG_02__testmultiplegenomes.RAST.CDS.218 or Brevinemataceae_MAG_02__testmultiplegenomes.RAST.CDS.411 | -
UDP 3 O 3R 3 hydroxymyristoyl N acetylglucosamine amidohydrolase | UDP-3-O-(beta-hydroxymyristoyl)-N-acetylglucosamine + H2O => UDP-3-O-(beta-hydroxymyristoyl)-D-glucosamine + Acetate | cytosol_0 | 3.5.1.108 | unknown gene | -
3R 3 hydroxymyristoyl acyl carrier protein UDP 3 O 3R 3 hydroxymyristoyl alpha D glucosamine N acetyltransferase | UDP-3-O-(beta-hydroxymyristoyl)-D-glucosamine + HMA => ACP + UDP-2,3-bis(3-hydroxytetradecanoyl)glucosamine | cytosol_0 | 2.3.1.191 | unknown gene | -
UDP 2 3 bis3 hydroxytetradecanoylglucosamine 2 3 bis 3 hydroxytetradecanoyl alpha D glucosaminyl 1 phosphate 2 3 bis3 hydroxytetradecanoyl glucosaminyltransferase | UDP-2,3-bis(3-hydroxytetradecanoyl)glucosamine + Lipid X <=> UDP + Lipid A disaccharide | cytosol_0 | 2.4.1.182 | Brevinemataceae_MAG_02__testmultiplegenomes.RAST.CDS.636 | -
ATP 2 3 2 3 tetrakis3 hydroxytetradecanoyl D glucosaminyl beta D 1 6 glucosaminyl alpha phosphate 4 O phosphotransferase | ATP + Lipid A disaccharide => Lipid IV(A) + H+ + ADP | cytosol_0 | 2.7.1.130 | unknown gene | -
CMP 3 deoxy D manno oct 2 ulosonate lipid IVA 3 deoxy D manno oct 2 ulosonate transferase | Lipid IV(A) + CMP-KDO => KDO-lipid IV(A) + CMP + H+ | cytosol_0 | 2.4.99.12 | unknown gene | -
CMP 3 deoxy D manno oct 2 ulosonate KDO lipid IVA 3 deoxy D manno oct 2 ulosonate transferase | CMP-KDO + KDO-lipid IV(A) => H+ + kdo2-lipid iva + CMP | cytosol_0 | 2.4.99.13 | unknown gene | -
Endotoxin Synthesis (lauroyl transferase) | Dodecanoyl-ACP + kdo2-lipid iva => Lauroyl-KDO2-lipid IV(A) + ACP | cytosol_0 | 2.3.1.-, 2.3.1.241 | unknown gene | -
Endotoxin Synthesis (myristoyl transferase) | Myristoyl-ACP + Lauroyl-KDO2-lipid IV(A) => ACP + kdo2-lipid a | cytosol_0 | 2.3.1.- | unknown gene | -
UDP 2 3 bis3R 3 hydroxymyristoyl alpha D glucosamine 2 3 bis3R 3 hydroxymyristoyl beta D glucosaminyl 1 phosphate phosphohydrolase | H2O + UDP-2,3-bis(3-hydroxytetradecanoyl)glucosamine => Lipid X + UMP + 2 H+ | cytosol_0 | 3.6.1.54 | unknown gene | -
D glycero beta D manno heptose 7 phosphate aldose ketose isomerase | Sedoheptulose7-phosphate => D-Glycero-D-manno-heptose7-phosphate | cytosol_0 | 5.3.1.28 | unknown gene | -
ATP D glycero beta D manno heptose 7 phosphate 1 phosphotransferase | D-Glycero-D-manno-heptose7-phosphate + ATP => D-Glycero-D-manno-heptose1-7-bisphosphate + ADP + H+ | cytosol_0 | 2.7.1.167 | unknown gene | -
D glycero beta D manno heptose 1 7 bisphosphate 7 phosphohydrolase | D-Glycero-D-manno-heptose1-7-bisphosphate + H2O => D-Glycero-D-manno-heptose1-phosphate + Phosphate | cytosol_0 | 3.1.3.82 | unknown gene | -
ATP D glycero beta D manno heptose 1 phosphate adenylyltransferase | ATP + D-Glycero-D-manno-heptose1-phosphate => ADP-D-glycero-D-manno-heptose + PPi | cytosol_0 | 2.7.7.70 | unknown gene | -
ADP-D-glycero-D-manno-heptose 6-epimerase | ADP-D-glycero-D-manno-heptose => ADP-L-glycero-D-manno-heptose | cytosol_0 | 5.1.3.20 | unknown gene | -
phosphoenolpyruvate D arabinose 5 phosphate C 1 carboxyvinyltransferase phosphate hydrolysing 2 carboxy 2 oxoethyl forming | H2O + D-Arabinose5-phosphate + Phosphoenolpyruvate => Phosphate + 3-Deoxy-D-manno-octulosonate8-phosphate | cytosol_0 | 2.5.1.55, 4.1.2.16 | unknown gene | -
3-Deoxy-D-manno-octulosonate-8-phosphate 8-phosphohydrolase | H2O + 3-Deoxy-D-manno-octulosonate8-phosphate => Phosphate + KDO | cytosol_0 | 3.1.3.45 | Brevinemataceae_MAG_02__testmultiplegenomes.RAST.CDS.591 | -
CTP:3-deoxy-D-manno-octulosonate cytidylyltransferase | CTP + KDO => H+ + CMP-KDO + PPi | cytosol_0 | 2.7.7.38 | unknown gene | -

Genes: Brevinemataceae_MAG_02__testmultiplegenomes.RAST.CDS.591, Brevinemataceae_MAG_02__testmultiplegenomes.RAST.CDS.636, Brevinemataceae_MAG_02__testmultiplegenomes.RAST.CDS.218, Brevinemataceae_MAG_02__testmultiplegenomes.RAST.CDS.411